Transport, periplasmatic in Proteus mirabilis WGLW6 (part 1 of 2)
Subsystem of AGORA2 Proteus mirabilis WGLW6, a genome-scale metabolic model of Proteus mirabilis WGLW6, version 2.01. It holds 353 reactions.
Reactions are grouped by the subsystem they have in other AGORA2 strains.

- 2-Demethylmenaquinone 8 [extracellular] ⇌ 2-Demethylmenaquinone 8 [periplasm]. 2-Demethylmenaquinone 8 diffusion extracellular to periplasm, no gene assigned.
- 2-Demethylmenaquinone 8 [periplasm] + ATP [cytoplasm] + Water [cytoplasm] → 2-Demethylmenaquinone 8 [cytoplasm] + ADP [cytoplasm] + proton [cytoplasm] + hydrogenphosphate [cytoplasm]. 2-Demethylmenaquinone 8 uptake via ABC transporter, periplasmatic, no gene assigned.
- L-dopa [extracellular] ⇌ L-dopa [periplasm]. L-dopa diffusion extracellular to periplasm, no gene assigned.
- L-dopa [periplasm] + Dopamine [cytoplasm] ⇌ L-dopa [cytoplasm] + Dopamine [periplasm]. L-Dopa/Dopamine antiport, periplasmatic, no gene assigned.
- Dopamine [extracellular] ⇌ Dopamine [periplasm]. Dopamine diffusion extracellular to periplasm, no gene assigned.
- 4-Aminobutanoate [extracellular] ⇌ 4-Aminobutanoate [periplasm]. 4-Aminobutanoate diffusion extracellular to periplasm, no gene assigned.
- 4-Aminobutanoate [cytoplasm] + L-glutamate [periplasm] ⇌ 4-Aminobutanoate [periplasm] + L-glutamate [cytoplasm]. 4-aminobutyrate/glutamate antiport, periplasmatic, no gene assigned.
- L-glutamate [periplasm] + Sodium [periplasm] ⇌ L-glutamate [cytoplasm] + Sodium [cytoplasm]. Na+/glutamate symport (reversible), periplasmatic, no gene assigned.
- 5-Fluorouracil [extracellular] ⇌ 5-Fluorouracil [periplasm]. 5-Fluorouracil diffusion extracellular to periplasm, no gene assigned.
- 5-Fluorouracil [periplasm] ⇌ 5-Fluorouracil [cytoplasm]. 5-Fluorouracil transport via Faciliated Diffusion, periplasmatic, no gene assigned.
- 7-Aminoclonazepam [extracellular] ⇌ 7-Aminoclonazepam [periplasm]. 7-Aminoclonazepam diffusion extracellular to periplasm, no gene assigned.
- 7-Aminoclonazepam [periplasm] ⇌ 7-Aminoclonazepam [cytoplasm]. 7-Aminoclonazepam transport, reversible, hypothetical reaction, periplasmatic, no gene assigned.
- Acetaldehyde [extracellular] ⇌ Acetaldehyde [periplasm]. acetaldehyde diffusion extracellular to periplasm, no gene assigned.
- Acetaldehyde [periplasm] ⇌ Acetaldehyde [cytoplasm]. Acetaldehyde Reversible Transport, periplasmatic, no gene assigned.
- N-acetyl-D-glucosamine [extracellular] ⇌ N-acetyl-D-glucosamine [periplasm]. N-acetyl-D-glucosamine diffusion extracellular to periplasm, no gene assigned.
- N-acetyl-D-glucosamine [periplasm] + Phosphoenolpyruvate [cytoplasm] → N-acetyl-D-glucosamine 6-phosphate(2-) [cytoplasm] + Pyruvate [cytoplasm]. N-Acetyl-D-glucosamine transport via PEP:Pyr PTS, periplasmatic, no gene assigned.
- Acetate [extracellular] ⇌ Acetate [periplasm]. acetate diffusion extracellular to periplasm, no gene assigned.
- Acetate [periplasm] ⇌ Acetate [cytoplasm]. acetate transporter, periplasmatic, no gene assigned.
- Adenosine [extracellular] ⇌ Adenosine [periplasm]. Adenosine diffusion extracellular to periplasm, no gene assigned.
- Adenosine [periplasm] + proton [periplasm] ⇌ Adenosine [cytoplasm] + proton [cytoplasm]. Adenosine Transport Cnt3, periplasmatic, no gene assigned.
- Adenosylcobalamin [extracellular] ⇌ Adenosylcobalamin [periplasm]. Adenosylcobalamin diffusion extracellular to periplasm, no gene assigned.
- Adenosylcobalamin [periplasm] + ATP [cytoplasm] + Water [cytoplasm] → Adenosylcobalamin [cytoplasm] + ADP [cytoplasm] + proton [cytoplasm] + hydrogenphosphate [cytoplasm]. Adenosylcobalamin transport via ABC system, periplasmatic, no gene assigned.
- 2-Oxoglutarate [extracellular] ⇌ 2-Oxoglutarate [periplasm]. 2-Oxoglutarate diffusion extracellular to periplasm, no gene assigned.
- 2-Oxoglutarate [periplasm] + proton [periplasm] ⇌ 2-Oxoglutarate [cytoplasm] + proton [cytoplasm]. 2-oxoglutarate reversible transport via symport, periplasmatic, no gene assigned.
- L-alanyl-L-aspartate [extracellular] ⇌ L-alanyl-L-aspartate [periplasm]. L-alanyl-L-aspartate diffusion extracellular to periplasm, no gene assigned.
- L-alanyl-L-aspartate [periplasm] + ATP [cytoplasm] + Water [cytoplasm] → ADP [cytoplasm] + L-alanyl-L-aspartate [cytoplasm] + proton [cytoplasm] + hydrogenphosphate [cytoplasm]. L-alanyl-L-aspartate transport via ABC system, periplasmatic, no gene assigned.
- L-alanyl-L-glutamine [extracellular] ⇌ L-alanyl-L-glutamine [periplasm]. L-alanyl-L-glutamine diffusion extracellular to periplasm, no gene assigned.
- L-alanyl-L-glutamine [periplasm] + ATP [cytoplasm] + Water [cytoplasm] → ADP [cytoplasm] + L-alanyl-L-glutamine [cytoplasm] + proton [cytoplasm] + hydrogenphosphate [cytoplasm]. L-alanyl-L-glutamine transport via ABC system, periplasmatic, no gene assigned.
- L-alanyl-L-glutamate [extracellular] ⇌ L-alanyl-L-glutamate [periplasm]. L-alanyl-L-glutamate diffusion extracellular to periplasm, no gene assigned.
- L-alanyl-L-glutamate [periplasm] + ATP [cytoplasm] + Water [cytoplasm] → ADP [cytoplasm] + L-alanyl-L-glutamate [cytoplasm] + proton [cytoplasm] + hydrogenphosphate [cytoplasm]. L-alanyl-L-glutamate transport via ABC system, periplasmatic, no gene assigned.
- L-alanylglycine [extracellular] ⇌ L-alanylglycine [periplasm]. L-alanylglycine diffusion extracellular to periplasm, no gene assigned.
- L-alanylglycine [periplasm] + ATP [cytoplasm] + Water [cytoplasm] → ADP [cytoplasm] + L-alanylglycine [cytoplasm] + proton [cytoplasm] + hydrogenphosphate [cytoplasm]. L-alanylglycine transport via ABC system, periplasmatic, no gene assigned.
- L-alanyl-L-histidine [extracellular] ⇌ L-alanyl-L-histidine [periplasm]. L-alanyl-L-histidine diffusion extracellular to periplasm, no gene assigned.
- L-alanyl-L-histidine [periplasm] + ATP [cytoplasm] + Water [cytoplasm] → ADP [cytoplasm] + L-alanyl-L-histidine [cytoplasm] + proton [cytoplasm] + hydrogenphosphate [cytoplasm]. L-alanyl-L-histidine transport via ABC system, periplasmatic, no gene assigned.
- L-alanyl-L-leucine [extracellular] ⇌ L-alanyl-L-leucine [periplasm]. L-alanyl-L-leucine diffusion extracellular to periplasm, no gene assigned.
- L-alanyl-L-leucine [periplasm] + ATP [cytoplasm] + Water [cytoplasm] → ADP [cytoplasm] + L-alanyl-L-leucine [cytoplasm] + proton [cytoplasm] + hydrogenphosphate [cytoplasm]. L-alanyl-L-leucine transport via ABC system, periplasmatic, no gene assigned.
- L-alanyl-L-threonine [extracellular] ⇌ L-alanyl-L-threonine [periplasm]. L-alanyl-L-threonine diffusion extracellular to periplasm, no gene assigned.
- L-alanyl-L-threonine [periplasm] + ATP [cytoplasm] + Water [cytoplasm] → ADP [cytoplasm] + L-alanyl-L-threonine [cytoplasm] + proton [cytoplasm] + hydrogenphosphate [cytoplasm]. L-alanyl-L-threonine transport via ABC system, periplasmatic, no gene assigned.
- D-alanine [extracellular] ⇌ D-alanine [periplasm]. D-alanine diffusion extracellular to periplasm, no gene assigned.
- D-alanine [periplasm] + proton [periplasm] ⇌ D-alanine [cytoplasm] + proton [cytoplasm]. D-Alanine Transport via Proton Symport, periplasmatic, no gene assigned.
- L-alanine [extracellular] ⇌ L-alanine [periplasm]. L-alanine diffusion extracellular to periplasm, no gene assigned.
- L-alanine [periplasm] ⇌ L-alanine [cytoplasm]. Transport of Alanine via Pat4, periplasmatic, no gene assigned.
- L-alanine [periplasm] + proton [periplasm] → L-alanine [cytoplasm] + proton [cytoplasm]. L-alanine transport in via proton symport, periplasmatic, no gene assigned.
- 7-Amino Nitrozepam [extracellular] ⇌ 7-Amino Nitrozepam [periplasm]. 7-Amino Nitrozepam diffusion extracellular to periplasm, no gene assigned.
- 7-Amino Nitrozepam [periplasm] ⇌ 7-Amino Nitrozepam [cytoplasm]. 7-Amino Nitrozepam transport, reversible, hypothetical reaction, periplasmatic, no gene assigned.
- Arbutin [extracellular] ⇌ Arbutin [periplasm]. Arbutin diffusion extracellular to periplasm, no gene assigned.
- Arbutin [periplasm] + Phosphoenolpyruvate [cytoplasm] → Arbutin 6-phosphate [cytoplasm] + Pyruvate [cytoplasm]. arbutin transport via PEP:Pyr PTS, periplasmatic, no gene assigned.
- L-arginine [extracellular] ⇌ L-arginine [periplasm]. L-arginine diffusion extracellular to periplasm, no gene assigned.
- L-arginine [periplasm] + Ornithine [cytoplasm] ⇌ L-arginine [cytoplasm] + Ornithine [periplasm]. Y+Lat2 Utilized Transport, periplasmatic, no gene assigned.
- proton [periplasm] + Ornithine [periplasm] ⇌ proton [cytoplasm] + Ornithine [cytoplasm]. orntithine reversible transport in via proton symport, periplasmatic, no gene assigned.
- Ornithine [cytoplasm] + Putrescine [periplasm] ⇌ Ornithine [periplasm] + Putrescine [cytoplasm]. putrescine/ornithine antiporter, periplasmatic, no gene assigned.
- Ornithine [extracellular] ⇌ Ornithine [periplasm]. Ornithine diffusion extracellular to periplasm, no gene assigned.
- arsenite [extracellular] ⇌ arsenite [periplasm]. arsenite diffusion extracellular to periplasm, no gene assigned.
- arsenite [periplasm] ⇌ arsenite [cytoplasm]. arsenite transport via diffusion, periplasmatic, no gene assigned.
- arsenate [extracellular] ⇌ arsenate [periplasm]. arsenate diffusion extracellular to periplasm, no gene assigned.
- arsenate [periplasm] ⇌ arsenate [cytoplasm]. Arsenate transport via permease, periplasmatic, no gene assigned.
- L-aspartate [extracellular] ⇌ L-aspartate [periplasm]. L-aspartate diffusion extracellular to periplasm, no gene assigned.
- L-aspartate [periplasm] + ATP [cytoplasm] + Water [cytoplasm] → ADP [cytoplasm] + L-aspartate [cytoplasm] + proton [cytoplasm] + hydrogenphosphate [cytoplasm]. L-aspartate transport via ABC system, periplasmatic (EC 3.6.3.21), no gene assigned.
- L-aspartate [periplasm] + 3 proton [periplasm] → L-aspartate [cytoplasm] + 3 proton [cytoplasm]. L-asparate transport via proton symport (3 H), periplasmatic, no gene assigned.
- (R)-3-hydroxybutyrate [extracellular] ⇌ (R)-3-hydroxybutyrate [periplasm]. (R)-3-hydroxybutyrate diffusion extracellular to periplasm, no gene assigned.
- (R)-3-hydroxybutyrate [periplasm] ⇌ (R)-3-hydroxybutyrate [cytoplasm]. Transport of (R)-3-hydroxybutanoate [extraorganism-cytosol](passive), periplasmatic, no gene assigned.
- chenodeoxycholate [extracellular] ⇌ chenodeoxycholate [periplasm]. chenodeoxycholate diffusion extracellular to periplasm, no gene assigned.
- calcium(2+) [extracellular] ⇌ calcium(2+) [periplasm]. calcium(2+) diffusion extracellular to periplasm (EC 3.6.3.8), no gene assigned.
- calcium(2+) [periplasm] + proton [cytoplasm] → calcium(2+) [cytoplasm] + proton [periplasm]. Calcium transport via proton antiport, irreversible, periplasmatic, no gene assigned.
- Cob(I)alamin [extracellular] ⇌ Cob(I)alamin [periplasm]. Cob(I)alamin diffusion extracellular to periplasm, no gene assigned.
- ATP [cytoplasm] + Cob(I)alamin [periplasm] + Water [cytoplasm] → ADP [cytoplasm] + Cob(I)alamin [cytoplasm] + proton [cytoplasm] + hydrogenphosphate [cytoplasm]. Cob(1)alamin transport via ABC system, periplasmatic (EC 3.6.3.33), no gene assigned.
- Cob(II)alamin [extracellular] ⇌ Cob(II)alamin [periplasm]. Cob(II)alamin diffusion extracellular to periplasm, no gene assigned.
- ATP [cytoplasm] + Cob(II)alamin [periplasm] + Water [cytoplasm] → ADP [cytoplasm] + Cob(II)alamin [cytoplasm] + proton [cytoplasm] + hydrogenphosphate [cytoplasm]. Cob(II)alamin transport via ABC system, periplasmatic, no gene assigned.
- ATP [cytoplasm] + Cadmium [cytoplasm] + Water [cytoplasm] → ADP [cytoplasm] + Cadmium [periplasm] + proton [cytoplasm] + hydrogenphosphate [cytoplasm]. cadmium transport out via ABC system, periplasmatic, no gene assigned.
- Cadmium [cytoplasm] + proton [periplasm] + potassium [periplasm] ⇌ Cadmium [periplasm] + proton [cytoplasm] + potassium [cytoplasm]. cadmium transport out via antiport, reversible, periplasmatic, no gene assigned.
- Cadmium [extracellular] ⇌ Cadmium [periplasm]. Cadmium diffusion extracellular to periplasm, no gene assigned.
- potassium [periplasm] ⇌ potassium [cytoplasm]. potassium transport via uniport reversible (facilitated diffusion), periplasmatic, no gene assigned.
- proton [periplasm] + potassium [cytoplasm] → proton [cytoplasm] + potassium [periplasm]. potassium proton antiporter irreversible, periplasmatic, no gene assigned.
- potassium [extracellular] ⇌ potassium [periplasm]. potassium diffusion extracellular to periplasm, no gene assigned.
- proton [periplasm] + potassium [periplasm] + Zinc [cytoplasm] ⇌ proton [cytoplasm] + potassium [cytoplasm] + Zinc [periplasm]. ZN2t4, periplasmatic, no gene assigned.
- Zinc [extracellular] ⇌ Zinc [periplasm]. Zinc diffusion extracellular to periplasm, no gene assigned.
- ATP [cytoplasm] + Water [cytoplasm] + Zinc [periplasm] → ADP [cytoplasm] + proton [cytoplasm] + hydrogenphosphate [cytoplasm] + Zinc [cytoplasm]. zinc transport via ABC system, periplasmatic (EC 3.6.3.5), no gene assigned.
- L-cysteinylglycine [extracellular] ⇌ L-cysteinylglycine [periplasm]. L-cysteinylglycine diffusion extracellular to periplasm, no gene assigned.
- ATP [cytoplasm] + L-cysteinylglycine [periplasm] + Water [cytoplasm] → ADP [cytoplasm] + L-cysteinylglycine [cytoplasm] + proton [cytoplasm] + hydrogenphosphate [cytoplasm]. L-cysteinylglycine transport via ABC system, periplasmatic, no gene assigned.
- Chloramphenicol [extracellular] ⇌ Chloramphenicol [periplasm]. Chloramphenicol diffusion extracellular to periplasm, no gene assigned.
- Chloramphenicol [periplasm] ⇌ Chloramphenicol [cytoplasm]. Chloramphenicol transport, reversible, hypothetical reaction, periplasmatic, no gene assigned.
- Cholate [extracellular] ⇌ Cholate [periplasm]. Cholate diffusion extracellular to periplasm, no gene assigned.
- Choline [extracellular] ⇌ Choline [periplasm]. Choline diffusion extracellular to periplasm, no gene assigned.
- Choline [periplasm] + proton [periplasm] ⇌ Choline [cytoplasm] + proton [cytoplasm]. choline transport via proton symport, reversible, periplasmatic, no gene assigned.
- Citrate [extracellular] ⇌ Citrate [periplasm]. Citrate diffusion extracellular to periplasm, no gene assigned.
- Citrate [periplasm] + proton [periplasm] → Citrate [cytoplasm] + proton [cytoplasm]. citrate transport in via proton symport, periplasmatic, no gene assigned.
- ATP [cytoplasm] + 2 Citrate [periplasm] + Fe3+ [periplasm] + Water [cytoplasm] → ADP [cytoplasm] + 2 Citrate [cytoplasm] + Fe3+ [cytoplasm] + proton [cytoplasm] + hydrogenphosphate [cytoplasm]. iron (III) dicitrate transport via ABC system, periplasmatic, no gene assigned.
- Chloride [extracellular] ⇌ Chloride [periplasm]. Chloride diffusion extracellular to periplasm, no gene assigned.
- Chloride [periplasm] ⇌ Chloride [cytoplasm]. Major Facilitator(MFS) TCDB:2.A.1.14.6, periplasmatic, no gene assigned.
- Carbon dioxide [extracellular] ⇌ Carbon dioxide [periplasm]. carbon dioxide diffusion extracellular to periplasm, no gene assigned.
- Carbon dioxide [periplasm] ⇌ Carbon dioxide [cytoplasm]. CO2 Transporter via Diffusion, periplasmatic, no gene assigned.
- Co2+ [extracellular] ⇌ Co2+ [periplasm]. Co2+ diffusion extracellular to periplasm, no gene assigned.
- Co2+ [cytoplasm] ⇌ Co2+ [periplasm]. cobalt transport in/out via permease (no H+), periplasmatic, no gene assigned.
- L-Carnitine [extracellular] ⇌ L-Carnitine [periplasm]. L-Carnitine diffusion extracellular to periplasm, no gene assigned.
- L-Carnitine [periplasm] + gamma-butyrobetaine [cytoplasm] ⇌ L-Carnitine [cytoplasm] + gamma-butyrobetaine [periplasm]. Carnitine/butyrobetaine antiporter, periplasmatic, no gene assigned.
- gamma-butyrobetaine [extracellular] ⇌ gamma-butyrobetaine [periplasm]. gamma-butyrobetaine diffusion extracellular to periplasm, no gene assigned.
- cytosine [extracellular] ⇌ cytosine [periplasm]. cytosine diffusion extracellular to periplasm, no gene assigned.
- cytosine [periplasm] + proton [periplasm] → cytosine [cytoplasm] + proton [cytoplasm]. cytosine transport in via proton symport, periplasmatic, no gene assigned.
- crotonobetaine [extracellular] ⇌ crotonobetaine [periplasm]. crotonobetaine diffusion extracellular to periplasm, no gene assigned.
- crotonobetaine [cytoplasm] → crotonobetaine [periplasm]. Crotonobetaine transport, periplasmatic, no gene assigned.
- Cu2+ [extracellular] ⇌ Cu2+ [periplasm]. Cu2+ diffusion extracellular to periplasm, no gene assigned.
- ATP [cytoplasm] + Cu2+ [periplasm] + Water [cytoplasm] → ADP [cytoplasm] + Cu2+ [cytoplasm] + proton [cytoplasm] + hydrogenphosphate [cytoplasm]. Copper transport via ABC system, periplasmatic, no gene assigned.
- ATP [cytoplasm] + Cu2+ [cytoplasm] + Water [cytoplasm] → ADP [cytoplasm] + Cu2+ [periplasm] + proton [cytoplasm] + hydrogenphosphate [cytoplasm]. Copper export via ATPase, periplasmatic, no gene assigned.
- Cytidine [extracellular] ⇌ Cytidine [periplasm]. Cytidine diffusion extracellular to periplasm, no gene assigned.
- Cytidine [periplasm] + proton [periplasm] ⇌ Cytidine [cytoplasm] + proton [cytoplasm]. Cytidine Transport in via Proton Symport, Reversible, periplasmatic, no gene assigned.
- Clonazepam [extracellular] ⇌ Clonazepam [periplasm]. Clonazepam diffusion extracellular to periplasm, no gene assigned.
- Clonazepam [periplasm] ⇌ Clonazepam [cytoplasm]. Clonazepam transport, reversible, hypothetical reaction, periplasmatic, no gene assigned.
- 2-deoxyadenosine [extracellular] ⇌ 2-deoxyadenosine [periplasm]. 2-deoxyadenosine diffusion extracellular to periplasm, no gene assigned.
- 2-deoxyadenosine [periplasm] + proton [periplasm] ⇌ 2-deoxyadenosine [cytoplasm] + proton [cytoplasm]. deoxyadenosine transport in via proton symport reversible, periplasmatic, no gene assigned.
- deoxycholic acid [extracellular] ⇌ deoxycholic acid [periplasm]. deoxycholic acid diffusion extracellular to periplasm, no gene assigned.
- Deoxycytidine [extracellular] ⇌ Deoxycytidine [periplasm]. Deoxycytidine diffusion extracellular to periplasm, no gene assigned.
- Deoxycytidine [periplasm] + proton [periplasm] ⇌ Deoxycytidine [cytoplasm] + proton [cytoplasm]. deoxycytidine transport in via proton symport reversible, periplasmatic, no gene assigned.
- laurate [extracellular] ⇌ laurate [periplasm]. laurate diffusion extracellular to periplasm, no gene assigned.
- laurate [periplasm] ⇌ laurate [cytoplasm]. Fatty acid (dodecanoate) transport via facilitated irreversible diffusion, periplasmatic, no gene assigned.
- Gemcitabine [extracellular] ⇌ Gemcitabine [periplasm]. Gemcitabine diffusion extracellular to periplasm, no gene assigned.
- Gemcitabine + Water + proton → 2,2-Difluorodeoxyuridine + Ammonium in the periplasm. Cytidine Deaminase (Gemcitabine), periplasmatic, no gene assigned.
- 2,2-Difluorodeoxyuridine [extracellular] ⇌ 2,2-Difluorodeoxyuridine [periplasm]. 2,2-Difluorodeoxyuridine diffusion extracellular to periplasm, no gene assigned.
- glycochenodeoxycholate [extracellular] ⇌ glycochenodeoxycholate [periplasm]. glycochenodeoxycholate diffusion extracellular to periplasm, no gene assigned.
- Deoxyguanosine [extracellular] ⇌ Deoxyguanosine [periplasm]. Deoxyguanosine diffusion extracellular to periplasm, no gene assigned.
- Deoxyguanosine [periplasm] + proton [periplasm] → Deoxyguanosine [cytoplasm] + proton [cytoplasm]. deoxyguanosine transport in via proton symport, periplasmatic, no gene assigned.
- Deoxyinosine [extracellular] ⇌ Deoxyinosine [periplasm]. Deoxyinosine diffusion extracellular to periplasm, no gene assigned.
- Deoxyinosine [periplasm] + proton [periplasm] → Deoxyinosine [cytoplasm] + proton [cytoplasm]. deoxyinosine transport in via proton symport, periplasmatic, no gene assigned.
- Dimethyl sulfoxide [extracellular] ⇌ Dimethyl sulfoxide [periplasm]. Dimethyl sulfoxide diffusion extracellular to periplasm, no gene assigned.
- Dimethyl sulfide [extracellular] ⇌ Dimethyl sulfide [periplasm]. Dimethyl sulfide diffusion extracellular to periplasm, no gene assigned.
- 2-deoxy-D-ribose [extracellular] ⇌ 2-deoxy-D-ribose [periplasm]. 2-deoxy-D-ribose diffusion extracellular to periplasm, no gene assigned.
- ATP [cytoplasm] + 2-deoxy-D-ribose [periplasm] + Water [cytoplasm] → ADP [cytoplasm] + 2-deoxy-D-ribose [cytoplasm] + proton [cytoplasm] + hydrogenphosphate [cytoplasm]. Deoxyribose transport via ABC system, periplasmatic, no gene assigned.
- Deoxyuridine [extracellular] ⇌ Deoxyuridine [periplasm]. Deoxyuridine diffusion extracellular to periplasm, no gene assigned.
- Deoxyuridine [periplasm] + proton [periplasm] → Deoxyuridine [cytoplasm] + proton [cytoplasm]. deoxyuridine transport in via proton symport, periplasmatic, no gene assigned.
- Ethanol [extracellular] ⇌ Ethanol [periplasm]. ethanol diffusion extracellular to periplasm, no gene assigned.
- Ethanol [periplasm] + proton [periplasm] ⇌ Ethanol [cytoplasm] + proton [cytoplasm]. ethanol reversible transport via proton symport, periplasmatic, no gene assigned.
- 5-Fluorocytosine [extracellular] ⇌ 5-Fluorocytosine [periplasm]. 5-Fluorocytosine diffusion extracellular to periplasm, no gene assigned.
- 5-Fluorocytosine [periplasm] ⇌ 5-Fluorocytosine [cytoplasm]. 5-fluorocytosine transport via Faciliated Diffusion, periplasmatic, no gene assigned.
- Fe2+ [extracellular] ⇌ Fe2+ [periplasm]. Fe2+ diffusion extracellular to periplasm, no gene assigned.
- ATP [cytoplasm] + Fe2+ [periplasm] + Water [cytoplasm] → ADP [cytoplasm] + Fe2+ [cytoplasm] + proton [cytoplasm] + hydrogenphosphate [cytoplasm]. iron (II) transport via ABC system, periplasmatic, no gene assigned.
- Fe3+ [extracellular] ⇌ Fe3+ [periplasm]. Fe3+ diffusion extracellular to periplasm, no gene assigned.
- ATP [cytoplasm] + Fe3+ [periplasm] + Water [cytoplasm] → ADP [cytoplasm] + Fe3+ [cytoplasm] + proton [cytoplasm] + hydrogenphosphate [cytoplasm]. iron (III) transport via ABC system, periplasmatic (EC 3.6.3.30), no gene assigned.
- Fe3+ [periplasm] → Fe3+ [cytoplasm]. iron III transport, periplasmatic, no gene assigned.
- Formate [extracellular] ⇌ Formate [periplasm]. Formate diffusion extracellular to periplasm, no gene assigned.
- Formate [periplasm] + proton [periplasm] ⇌ Formate [cytoplasm] + proton [cytoplasm]. formate transport in via proton symport, periplasmatic, no gene assigned.
- D-Fructose [extracellular] ⇌ D-Fructose [periplasm]. D-Fructose diffusion extracellular to periplasm, no gene assigned.
- D-Fructose [periplasm] + Phosphoenolpyruvate [cytoplasm] → D-Fructose 1-phosphate [cytoplasm] + Pyruvate [cytoplasm]. D-fructose transport via PEP:Pyr PTS, periplasmatic, no gene assigned.
- Fumarate [extracellular] ⇌ Fumarate [periplasm]. Fumarate diffusion extracellular to periplasm, no gene assigned.
- Fumarate [periplasm] + proton [periplasm] ⇌ Fumarate [cytoplasm] + proton [cytoplasm]. fumarate reversible transport via symport, periplasmatic, no gene assigned.
- galactitol [extracellular] ⇌ galactitol [periplasm]. galactitol diffusion extracellular to periplasm, no gene assigned.
- galactitol [periplasm] + Phosphoenolpyruvate [cytoplasm] → Galactitol 1-phosphate [cytoplasm] + Pyruvate [cytoplasm]. Galactitol transport via PEP:Pyr PTS, periplasmatic, no gene assigned.
- D-Galacturonate [cytoplasm] + proton [cytoplasm] ⇌ D-Galacturonate [periplasm] + proton [periplasm]. galacturonate transport in via proton symport, periplasmatic, no gene assigned.
- D-Galacturonate [extracellular] ⇌ D-Galacturonate [periplasm]. D-Galacturonate diffusion extracellular to periplasm, no gene assigned.
- D-Glucosamine [extracellular] ⇌ D-Glucosamine [periplasm]. D-Glucosamine diffusion extracellular to periplasm, no gene assigned.
- D-Glucosamine [periplasm] + Phosphoenolpyruvate [cytoplasm] → D-Glucosamine 6-phosphate [cytoplasm] + Pyruvate [cytoplasm]. D-glucosamine transport via PEP:Pyr PTS, periplasmatic, no gene assigned.
- gamma-butyrobetaine [cytoplasm] → gamma-butyrobetaine [periplasm]. gamma-butyrobetaine transport, periplasmatic, no gene assigned.
- glycolaldehyde [extracellular] ⇌ glycolaldehyde [periplasm]. glycolaldehyde diffusion extracellular to periplasm, no gene assigned.
- glycolaldehyde [periplasm] ⇌ glycolaldehyde [cytoplasm]. Glycoaldehydye reversible transport, periplasmatic, no gene assigned.
- glycocholate [extracellular] ⇌ glycocholate [periplasm]. Glycocholate diffusion extracellular to periplasm, no gene assigned.
- D-gluconate [extracellular] ⇌ D-gluconate [periplasm]. D-gluconate diffusion extracellular to periplasm, no gene assigned.
- D-glucuronate [extracellular] ⇌ D-glucuronate [periplasm]. D-glucuronate diffusion extracellular to periplasm, no gene assigned.
- D-glucuronate [periplasm] + proton [periplasm] ⇌ D-glucuronate [cytoplasm] + proton [cytoplasm]. glucuronate transport in via proton symport, periplasmatic, no gene assigned.
- D-glucose [extracellular] ⇌ D-glucose [periplasm]. D-glucose diffusion extracellular to periplasm, no gene assigned.
- ATP [cytoplasm] + D-glucose [periplasm] + Water [cytoplasm] → ADP [cytoplasm] + D-glucose [cytoplasm] + proton [cytoplasm] + hydrogenphosphate [cytoplasm]. D-glucose transport via ABC system, periplasmatic (EC 3.6.3.17), no gene assigned.
- D-glucose [periplasm] + Phosphoenolpyruvate [cytoplasm] → D-Glucose 6-phosphate [cytoplasm] + Pyruvate [cytoplasm]. D-glucose transport via PEP:Pyr PTS, periplasmatic, no gene assigned.
- L-glutamate [extracellular] ⇌ L-glutamate [periplasm]. L-glutamate diffusion extracellular to periplasm, no gene assigned.
- ATP [cytoplasm] + L-glutamate [periplasm] + Water [cytoplasm] → ADP [cytoplasm] + L-glutamate [cytoplasm] + proton [cytoplasm] + hydrogenphosphate [cytoplasm]. L-glutamate transport via ABC system, periplasmatic (EC 3.6.3.21), no gene assigned.
- Glycyl-L-asparagine [extracellular] ⇌ Glycyl-L-asparagine [periplasm]. Glycyl-L-asparagine diffusion extracellular to periplasm, no gene assigned.
- ATP [cytoplasm] + Glycyl-L-asparagine [periplasm] + Water [cytoplasm] → ADP [cytoplasm] + Glycyl-L-asparagine [cytoplasm] + proton [cytoplasm] + hydrogenphosphate [cytoplasm]. Glycyl-L-asparagine transport via ABC system, periplasmatic, no gene assigned.
- Glycyl-L-aspartate [extracellular] ⇌ Glycyl-L-aspartate [periplasm]. Glycyl-L-aspartate diffusion extracellular to periplasm, no gene assigned.
- ATP [cytoplasm] + Glycyl-L-aspartate [periplasm] + Water [cytoplasm] → ADP [cytoplasm] + Glycyl-L-aspartate [cytoplasm] + proton [cytoplasm] + hydrogenphosphate [cytoplasm]. Glycyl-L-aspartate transport via ABC system, periplasmatic, no gene assigned.
- glycine betaine [extracellular] ⇌ glycine betaine [periplasm]. glycine betaine diffusion extracellular to periplasm, no gene assigned.
- ATP [cytoplasm] + glycine betaine [periplasm] + Water [cytoplasm] → ADP [cytoplasm] + glycine betaine [cytoplasm] + proton [cytoplasm] + hydrogenphosphate [cytoplasm]. Glycine betaine transport via ABC system, periplasmatic, no gene assigned.
- Glycerol 3-phosphate [extracellular] ⇌ Glycerol 3-phosphate [periplasm]. Glycerol 3-phosphate diffusion extracellular to periplasm, no gene assigned.
- ATP [cytoplasm] + Glycerol 3-phosphate [periplasm] + Water [cytoplasm] → ADP [cytoplasm] + Glycerol 3-phosphate [cytoplasm] + proton [cytoplasm] + hydrogenphosphate [cytoplasm]. sn-Glycerol 3-phosphate transport via ABC system, periplasmatic (EC 3.6.3.20), no gene assigned.
- Glycerol 3-phosphate [periplasm] + proton [periplasm] → Glycerol 3-phosphate [cytoplasm] + proton [cytoplasm]. glycerol-3-phosphate transport in via proton symport irreversible, periplasmatic, no gene assigned.
- Gly-Cys [extracellular] ⇌ Gly-Cys [periplasm]. Gly-Cys diffusion extracellular to periplasm, no gene assigned.
- ATP [cytoplasm] + Gly-Cys [periplasm] + Water [cytoplasm] → ADP [cytoplasm] + Gly-Cys [cytoplasm] + proton [cytoplasm] + hydrogenphosphate [cytoplasm]. Gly-Cys ABC transporter, periplasmatic, no gene assigned.
- Glycerol [extracellular] ⇌ Glycerol [periplasm]. Glycerol diffusion extracellular to periplasm, no gene assigned.
- Glycerol [cytoplasm] ⇌ Glycerol [periplasm]. Glycerol Transport via Channel, periplasmatic, no gene assigned.
- Glycyl-L-glutamine [extracellular] ⇌ Glycyl-L-glutamine [periplasm]. Glycyl-L-glutamine diffusion extracellular to periplasm, no gene assigned.
- ATP [cytoplasm] + Glycyl-L-glutamine [periplasm] + Water [cytoplasm] → ADP [cytoplasm] + Glycyl-L-glutamine [cytoplasm] + proton [cytoplasm] + hydrogenphosphate [cytoplasm]. Glycyl-L-glutamine transport via ABC system, periplasmatic, no gene assigned.